One subsystem of AGORA2 Sarcina nov ERR171255, a genome-scale metabolic model of Sarcina nov ERR171255, version 2.01: 10 reactions and 10 genes.

reaction | equation | compartment | EC | gene rule | PMID
3,4-Dihydroxy-2-butanone-4-phosphate synthase | D-ribulose 5-phosphate(2-) => 3,4-dihydroxy-2-butanone 4-phosphate + Formate + proton | cytosol | 4.1.99.12 | ERR171255.contigs.RAST.CDS.574 and ERR171255.contigs.RAST.CDS.574 | -
riboflavin synthase | 4-(1-D-Ribitylamino)-5-aminouracil + 3,4-dihydroxy-2-butanone 4-phosphate => 6,7-Dimethyl-8-(1-D-ribityl)lumazine + 2 Water + hydrogenphosphate | cytosol | 2.5.1.9 | ERR171255.contigs.RAST.CDS.575 | -
riboflavin synthase | 2 6,7-Dimethyl-8-(1-D-ribityl)lumazine => 4-(1-D-Ribitylamino)-5-aminouracil + Riboflavin | cytosol | 2.5.1.9 | ERR171255.contigs.RAST.CDS.573 | -
Riboflavin Kinase | ATP + Riboflavin => ADP + FMN + proton | cytosol | 2.7.1.26 | ERR171255.contigs.RAST.CDS.2649 and ERR171255.contigs.RAST.CDS.2649 | -
FMN Adenylyltransferase | ATP + FMN + proton => Flavin adenine dinucleotide oxidized + Diphosphate | cytosol | 2.7.7.2 | ERR171255.contigs.RAST.CDS.2649 and ERR171255.contigs.RAST.CDS.2649 | -
GTP cyclohydrolase II | GTP + 3 Water => 2,5-Diamino-6-hydroxy-4-(5-phosphoribosylamino)-pyrimidine + Formate + 2 proton + Diphosphate | cytosol | 3.5.4.25 | ERR171255.contigs.RAST.CDS.574 | -
diaminohydroxyphosphoribosylaminopyrimidine deaminase | 2,5-Diamino-6-hydroxy-4-(5-phosphoribosylamino)-pyrimidine + Water + proton => 5-Amino-6-(5-phosphoribosylamino)uracil + Ammonium | cytosol | 3.5.4.26 | ERR171255.contigs.RAST.CDS.572 and ERR171255.contigs.RAST.CDS.572 | -
5-amino-6-(5-phosphoribosylamino)uracil reductase | 5-Amino-6-(5-phosphoribosylamino)uracil + proton + Nicotinamide adenine dinucleotide phosphate - reduced => 5-Amino-6-(5-phosphoribitylamino)uracil + Nicotinamide adenine dinucleotide phosphate | cytosol | 1.1.1.193 | ERR171255.contigs.RAST.CDS.572 | -
GTP diphosphokinase | ATP + GTP => AMP + Guanosine 3-diphosphate 5-triphosphate + proton | cytosol | 2.7.6.5 | ERR171255.contigs.RAST.CDS.2398 or (ERR171255.contigs.RAST.CDS.1164 or ERR171255.contigs.RAST.CDS.2728) | -
5-Nucleotidase (dTMP) | Water + NMN => hydrogenphosphate + N-Ribosylnicotinamide | cytosol | 3.1.3.35, 3.1.3.5, 3.1.3.89 | ERR171255.contigs.RAST.CDS.2385 or ERR171255.contigs.RAST.CDS.2384 | -

Genes: ERR171255.contigs.RAST.CDS.572, ERR171255.contigs.RAST.CDS.574, ERR171255.contigs.RAST.CDS.2649, ERR171255.contigs.RAST.CDS.2398, ERR171255.contigs.RAST.CDS.1164, ERR171255.contigs.RAST.CDS.2728, ERR171255.contigs.RAST.CDS.2385, ERR171255.contigs.RAST.CDS.2384, ERR171255.contigs.RAST.CDS.575, ERR171255.contigs.RAST.CDS.573

Subsystem: Vitamin B2 metabolism